One subsystem of Model Exported from COBRA Toolbox (hongzhonglu/Unified_Yeast_GEMs_Database), a genome-scale metabolic model of Yarrowia lipolytica CLIB122: 10 reactions and 5 genes.

1. Epimelibiose galactohydrolase, EC 3.2.1.22
   H2O + Epimelibiose <-> D_Galactose + D_Mannose  (cytoplasm)

2. 1 alpha D Galactosyl myo inositol galactohydrolase, EC 3.2.1.22
   H2O + 1 alpha D Galactosyl myo inositol <-> D_Galactose + myo  (cytoplasm)

3. galactokinase
   ATP + D_Galactose -> H + ADP + alpha D Galactose 1 phosphate  (cytoplasm)
   Genes: COBRAProtein311 [YALI0C13090g]

4. galactose 1 phosphate uridylyltransferase, EC 2.7.7.10, 2.7.7.64
   H + UTP + alpha D Galactose 1 phosphate -> Diphosphate + UDPgalactose  (cytoplasm)

5. UDPglucose 4 epimerase, EC 5.1.3.2
   UDPglucose <-> UDPgalactose  (cytoplasm)
   Genes: COBRAProtein611 [YALI0E26829g]

6. UDPglucose hexose 1 phosphate uridylyltransferase, EC 2.7.7.12
   UDPglucose + alpha D Galactose 1 phosphate -> UDPgalactose + D Glucose 1 phosphate  (cytoplasm)
   Genes: COBRAProtein641 [YALI0F23947g]

7. UTP glucose 1 phosphate uridylyltransferase
   H + UTP + D Glucose 1 phosphate <-> UDPglucose + Diphosphate  (cytoplasm)
   Genes: COBRAProtein312 [YALI0A02310g]

8. Galactosylglycerol galactohydrolase, EC 3.2.1.22
   H2O + Galactosylglycerol <-> Glycerol + D_Galactose  (cytoplasm)

9. a galactosidase melibiose, EC 3.2.1.22
   H2O + Melibiose -> D_Glucose + D_Galactose  (cytoplasm)

10. alpha glucosidase, EC 3.2.1.20
   H2O + Maltose -> 2 D_Glucose  (cytoplasm)
   Genes: COBRAProtein322 [YALI0C06798g] or COBRAProtein322 [YALI0C06798g]

Subsystem: Galactose metabolism